pber (Chenmengpin/computational-biology): Polyphosphate Metabolism
Organism: an organism or community that the file does not name
9 reactions and 4 genes.

1. Ap3A Hydrolase
   P1,P3-Bis(5-adenosyl)triphosphate + H2O => ADP + AMP + 2 H+  (cytosol)
   Genes: PBANKA_061190

2. Ap4A hydrolase, asymmetrically, EC 3.6.1.17, 3.6.1.61
   P1,P4-Bis(5-adenosyl)tetraphosphate + H2O => AMP + ATP + 2 H+  (cytosol)
   Genes: PBANKA_123530

3. Gp4G hydrolase, assymetrically
   P1,P4-Bis(5-guanosyl)tetraphosphate + H2O => GMP + GTP + 2 H+  (cytosol)
   Genes: PBANKA_123530

4. guanosine-5'-triphosphate,3'-diphosphate diphosphatase, EC 3.6.1.11, 3.6.1.40
   Guanosine3-diphosphate5-triphosphate + H2O => H+ + Phosphate + Guanosine3,5-bis(diphosphate)  (cytosol)
   Genes: PBANKA_103990

5. Adenosine tetraphosphate hydrolase
   H2O + Adenosinetetraphosphate => ATP + H+ + Phosphate  (cytosol)
   Genes: PBANKA_103990 or PBANKA_061190

6. Up4U hydrolase, asymmetrically
   H2O + P1,P4-Bis(5-uridyl)tetraphosphate => 2 H+ + UMP + UTP  (cytosol)
   Genes: PBANKA_123530

7. Xp4X hydrolase, asymmetrically
   H2O + P1,P4-Bis(5-xanthosyl)tetraphosphate => 2 H+ + Xanthosine5-phosphate + XTP  (cytosol)
   Genes: PBANKA_123530

8. polyphosphate kinase
   ATP + Phosphate <=> ADP + Diphosphate  (cytosol)
   Genes: PBANKA_144490

9. polyphosphate kinase
   ATP + Diphosphate <=> ADP + Inorganictriphosphate  (cytosol)
   Genes: PBANKA_144490

Genes: PBANKA_061190, PBANKA_123530, PBANKA_103990, PBANKA_144490